Glutathione metabolism in Staphylococcus aureus subsp aureus 21266
Subsystem of AGORA2 Staphylococcus aureus subsp aureus 21266, a genome-scale metabolic model of Staphylococcus aureus subsp aureus 21266, version 2.01. It holds 6 reactions and 4 genes.

1. (5-Glutamyl)-peptide:amino-acid 5-glutamyltransferase (5GLUP5T1), EC 2.3.2.2
   L-3-Cyanoalanine + L-glutamate + proton ⇌ gamma-Glutamyl-beta-cyanoalanine + Water  (cytosol)
   Genes: SA21266_RS16835

2. (5-Glutamyl)-peptide:amino-acid 5-glutamyltransferase (5GLUP5T2), EC 2.3.2.2
   L-3-Cyanoalanine + L-glutamate + 2 proton → gamma-Glutamyl-3-aminopropiononitrile + Carbon dioxide + Water  (cytosol)
   Genes: SA21266_RS16835

3. Alanyl Aminopeptidase (Cys-Gly) (AMPTASECG), EC 3.4.11.1, 3.4.11.2, 3.4.11.23, 3.4.13.-, 3.4.13.18
   L-cysteinylglycine + Water → L-cysteine + Glycine  (cytosol)
   Genes: SA21266_RS15600 or SA21266_RS12145 or SA21266_RS09050

4. Gamma-Glutamylcysteine Synthetase (GLUCYS), EC 6.3.2.2
   ATP + L-cysteine + L-glutamate → ADP + gamma-L-Glutamyl-L-cysteine + proton + hydrogenphosphate  (cytosol)

5. Glutathione Synthetase (GTHS), EC 6.3.2.3
   ATP + gamma-L-Glutamyl-L-cysteine + Glycine → ADP + Reduced glutathione + proton + hydrogenphosphate  (cytosol)

6. Gamma-glutamyltransferase (GGTA), EC 2.3.2.2
   L-cysteinylglycine + L-glutamate → Reduced glutathione + Water  (cytosol)
   Genes: SA21266_RS16835

Genes: SA21266_RS16835, SA21266_RS15600, SA21266_RS12145, SA21266_RS09050